Translation in Lactococcus cremoris subsp. cremoris MG1363 (part 34 of 52)
Subsystem of pcLactis_Model (pcLactis), a genome-scale metabolic model of Lactococcus cremoris subsp. cremoris MG1363. It holds 2300 reactions and 6 genes.

reaction | equation | compartment | EC | gene rule | PMID
R_translation_termination_TU1G1R_2838_llmg_2356 | H2O + GTP C10H12N5O14P3 + TU1G1R_2838_llmg_2356_elongated => H+ + Phosphate + GDP C10H12N5O11P2 + llmg_2356_nascent | cytosol | - | RFRrf_UAA_UAG_Enzyme_c | -
R_translation_elongation_TU1G1R_2840_llmg_2358 | A_charged_in_tRNA_Ala_GCA_elongated + 2 A_charged_in_tRNA_Ala_GCG_elongated + 3 D_charged_in_tRNA_Asp_GAC_elongated + 3 D_charged_in_tRNA_Asp_GAU_elongated + 4 E_charged_in_tRNA_Glu_GAA_elongated + F_charged_in_tRNA_Phe_UUC_elongated + F_charged_in_tRNA_Phe_UUU_elongated + 3 G_charged_in_tRNA_Gly_GGA_elongated + G_charged_in_tRNA_Gly_GGC_elongated + G_charged_in_tRNA_Gly_GGU_elongated + H_charged_in_tRNA_His_CAC_elongated + 2 I_charged_in_tRNA_Ile_AUC_elongated + 4 I_charged_in_tRNA_Ile_AUU_elongated + 3 K_charged_in_tRNA_Lys_AAA_elongated + 3 K_charged_in_tRNA_Lys_AAG_elongated + 2 L_charged_in_tRNA_Leu_CUC_elongated + 3 L_charged_in_tRNA_Leu_UUG_elongated + 2 charged_in_tRNA_Met_AUG_elongated + 3 N_charged_in_tRNA_Asn_AAU_elongated + P_charged_in_tRNA_Pro_CCA_elongated + P_charged_in_tRNA_Pro_CCG_elongated + P_charged_in_tRNA_Pro_CCU_elongated + 2 Q_charged_in_tRNA_Gln_CAA_elongated + 2 R_charged_in_tRNA_Arg_CGA_elongated + R_charged_in_tRNA_Arg_CGC_elongated + 2 R_charged_in_tRNA_Arg_CGU_elongated + 2 S_charged_in_tRNA_Ser_UCA_elongated + T_charged_in_tRNA_Thr_ACA_elongated + T_charged_in_tRNA_Thr_ACC_elongated + T_charged_in_tRNA_Thr_ACG_elongated + 2 T_charged_in_tRNA_Thr_ACU_elongated + 2 V_charged_in_tRNA_Val_GUA_elongated + 2 V_charged_in_tRNA_Val_GUC_elongated + 4 V_charged_in_tRNA_Val_GUU_elongated + 2 Y_charged_in_tRNA_Tyr_UAC_elongated + Y_charged_in_tRNA_Tyr_UAU_elongated + TU1G1R_2840_llmg_2358_initiated => 71 H2O + TU1G1R_2840_llmg_2358_elongated | cytosol | - | ribosome_70S_c | -
R_translation_termination_TU1G1R_2840_llmg_2358 | H2O + GTP C10H12N5O14P3 + TU1G1R_2840_llmg_2358_elongated => H+ + Phosphate + GDP C10H12N5O11P2 + llmg_2358_nascent | cytosol | - | RFRrf_UAA_UAG_Enzyme_c | -
R_translation_elongation_TU1G1R_2842_llmg_2359 | 3 A_charged_in_tRNA_Ala_GCA_elongated + A_charged_in_tRNA_Ala_GCC_elongated + 3 A_charged_in_tRNA_Ala_GCG_elongated + 6 A_charged_in_tRNA_Ala_GCU_elongated + C_charged_in_tRNA_Cys_UGC_elongated + 3 C_charged_in_tRNA_Cys_UGU_elongated + 3 D_charged_in_tRNA_Asp_GAC_elongated + 14 D_charged_in_tRNA_Asp_GAU_elongated + 16 E_charged_in_tRNA_Glu_GAA_elongated + 3 F_charged_in_tRNA_Phe_UUC_elongated + 2 F_charged_in_tRNA_Phe_UUU_elongated + 8 G_charged_in_tRNA_Gly_GGA_elongated + 3 G_charged_in_tRNA_Gly_GGC_elongated + 8 G_charged_in_tRNA_Gly_GGU_elongated + H_charged_in_tRNA_His_CAC_elongated + 4 H_charged_in_tRNA_His_CAU_elongated + 6 I_charged_in_tRNA_Ile_AUC_elongated + 12 I_charged_in_tRNA_Ile_AUU_elongated + 16 K_charged_in_tRNA_Lys_AAA_elongated + L_charged_in_tRNA_Leu_CUC_elongated + 10 L_charged_in_tRNA_Leu_CUU_elongated + 6 L_charged_in_tRNA_Leu_UUA_elongated + 2 L_charged_in_tRNA_Leu_UUG_elongated + 5 charged_in_tRNA_Met_AUG_elongated + 4 N_charged_in_tRNA_Asn_AAC_elongated + 9 N_charged_in_tRNA_Asn_AAU_elongated + 6 P_charged_in_tRNA_Pro_CCA_elongated + P_charged_in_tRNA_Pro_CCU_elongated + 6 Q_charged_in_tRNA_Gln_CAA_elongated + 8 R_charged_in_tRNA_Arg_CGU_elongated + S_charged_in_tRNA_Ser_AGC_elongated + 2 S_charged_in_tRNA_Ser_AGU_elongated + 2 S_charged_in_tRNA_Ser_UCA_elongated + 2 S_charged_in_tRNA_Ser_UCU_elongated + 5 T_charged_in_tRNA_Thr_ACA_elongated + T_charged_in_tRNA_Thr_ACC_elongated + T_charged_in_tRNA_Thr_ACG_elongated + 5 T_charged_in_tRNA_Thr_ACU_elongated + 4 V_charged_in_tRNA_Val_GUA_elongated + 2 V_charged_in_tRNA_Val_GUC_elongated + V_charged_in_tRNA_Val_GUG_elongated + 11 V_charged_in_tRNA_Val_GUU_elongated + 4 Y_charged_in_tRNA_Tyr_UAC_elongated + 2 Y_charged_in_tRNA_Tyr_UAU_elongated + TU1G1R_2842_llmg_2359_initiated => 214 H2O + TU1G1R_2842_llmg_2359_elongated | cytosol | - | ribosome_70S_c | -
R_translation_termination_TU1G1R_2842_llmg_2359 | H2O + GTP C10H12N5O14P3 + TU1G1R_2842_llmg_2359_elongated => H+ + Phosphate + GDP C10H12N5O11P2 + llmg_2359_nascent | cytosol | - | RFRrf_UAA_UAG_Enzyme_c | -
R_translation_elongation_TU1G1R_2846_llmg_2362 | 2 A_charged_in_tRNA_Ala_GCA_elongated + A_charged_in_tRNA_Ala_GCC_elongated + 15 A_charged_in_tRNA_Ala_GCU_elongated + D_charged_in_tRNA_Asp_GAC_elongated + D_charged_in_tRNA_Asp_GAU_elongated + 12 E_charged_in_tRNA_Glu_GAA_elongated + 2 F_charged_in_tRNA_Phe_UUC_elongated + F_charged_in_tRNA_Phe_UUU_elongated + 4 G_charged_in_tRNA_Gly_GGA_elongated + 2 G_charged_in_tRNA_Gly_GGC_elongated + 14 G_charged_in_tRNA_Gly_GGU_elongated + H_charged_in_tRNA_His_CAU_elongated + 2 I_charged_in_tRNA_Ile_AUC_elongated + I_charged_in_tRNA_Ile_AUU_elongated + 14 K_charged_in_tRNA_Lys_AAA_elongated + K_charged_in_tRNA_Lys_AAG_elongated + 6 L_charged_in_tRNA_Leu_CUU_elongated + 5 L_charged_in_tRNA_Leu_UUG_elongated + charged_in_tRNA_Met_AUG_elongated + 6 N_charged_in_tRNA_Asn_AAC_elongated + 2 N_charged_in_tRNA_Asn_AAU_elongated + P_charged_in_tRNA_Pro_CCA_elongated + P_charged_in_tRNA_Pro_CCU_elongated + 3 Q_charged_in_tRNA_Gln_CAA_elongated + 2 R_charged_in_tRNA_Arg_CGC_elongated + 10 R_charged_in_tRNA_Arg_CGU_elongated + S_charged_in_tRNA_Ser_AGU_elongated + 6 S_charged_in_tRNA_Ser_UCA_elongated + 4 S_charged_in_tRNA_Ser_UCU_elongated + 5 T_charged_in_tRNA_Thr_ACA_elongated + 3 T_charged_in_tRNA_Thr_ACU_elongated + 6 V_charged_in_tRNA_Val_GUA_elongated + V_charged_in_tRNA_Val_GUC_elongated + 8 V_charged_in_tRNA_Val_GUU_elongated + Y_charged_in_tRNA_Tyr_UAC_elongated + TU1G1R_2846_llmg_2362_initiated => 146 H2O + TU1G1R_2846_llmg_2362_elongated | cytosol | - | ribosome_70S_c | -
R_translation_termination_TU1G1R_2846_llmg_2362 | H2O + GTP C10H12N5O14P3 + TU1G1R_2846_llmg_2362_elongated => H+ + Phosphate + GDP C10H12N5O11P2 + llmg_2362_nascent | cytosol | - | RFRrf_UAA_UAG_Enzyme_c | -
R_translation_elongation_TU1G1R_2848_llmg_2364 | 9 A_charged_in_tRNA_Ala_GCA_elongated + 4 A_charged_in_tRNA_Ala_GCC_elongated + 9 A_charged_in_tRNA_Ala_GCU_elongated + 2 D_charged_in_tRNA_Asp_GAC_elongated + 3 D_charged_in_tRNA_Asp_GAU_elongated + 13 E_charged_in_tRNA_Glu_GAA_elongated + 3 F_charged_in_tRNA_Phe_UUC_elongated + 2 F_charged_in_tRNA_Phe_UUU_elongated + 2 G_charged_in_tRNA_Gly_GGA_elongated + G_charged_in_tRNA_Gly_GGC_elongated + 17 G_charged_in_tRNA_Gly_GGU_elongated + H_charged_in_tRNA_His_CAC_elongated + 3 I_charged_in_tRNA_Ile_AUC_elongated + 3 I_charged_in_tRNA_Ile_AUU_elongated + 10 K_charged_in_tRNA_Lys_AAA_elongated + K_charged_in_tRNA_Lys_AAG_elongated + 3 L_charged_in_tRNA_Leu_CUC_elongated + 7 L_charged_in_tRNA_Leu_CUU_elongated + L_charged_in_tRNA_Leu_UUA_elongated + 2 L_charged_in_tRNA_Leu_UUG_elongated + charged_in_tRNA_Met_AUG_elongated + 5 N_charged_in_tRNA_Asn_AAC_elongated + 2 N_charged_in_tRNA_Asn_AAU_elongated + 2 P_charged_in_tRNA_Pro_CCA_elongated + 3 P_charged_in_tRNA_Pro_CCU_elongated + 3 Q_charged_in_tRNA_Gln_CAA_elongated + 2 R_charged_in_tRNA_Arg_AGA_elongated + 6 R_charged_in_tRNA_Arg_CGC_elongated + 7 R_charged_in_tRNA_Arg_CGU_elongated + S_charged_in_tRNA_Ser_AGC_elongated + 5 S_charged_in_tRNA_Ser_UCA_elongated + S_charged_in_tRNA_Ser_UCU_elongated + 5 T_charged_in_tRNA_Thr_ACA_elongated + 4 T_charged_in_tRNA_Thr_ACU_elongated + 7 V_charged_in_tRNA_Val_GUA_elongated + 2 V_charged_in_tRNA_Val_GUC_elongated + 15 V_charged_in_tRNA_Val_GUU_elongated + TU1G1R_2848_llmg_2364_initiated => 167 H2O + TU1G1R_2848_llmg_2364_elongated | cytosol | - | ribosome_70S_c | -
R_translation_termination_TU1G1R_2848_llmg_2364 | H2O + GTP C10H12N5O14P3 + TU1G1R_2848_llmg_2364_elongated => H+ + Phosphate + GDP C10H12N5O11P2 + llmg_2364_nascent | cytosol | - | RFRrf_UAA_UAG_Enzyme_c | -
R_translation_elongation_TU1G1R_2848_llmg_2365 | 7 A_charged_in_tRNA_Ala_GCA_elongated + A_charged_in_tRNA_Ala_GCC_elongated + 7 A_charged_in_tRNA_Ala_GCU_elongated + 2 D_charged_in_tRNA_Asp_GAC_elongated + 2 D_charged_in_tRNA_Asp_GAU_elongated + 7 E_charged_in_tRNA_Glu_GAA_elongated + 3 F_charged_in_tRNA_Phe_UUC_elongated + 4 G_charged_in_tRNA_Gly_GGA_elongated + G_charged_in_tRNA_Gly_GGC_elongated + 5 G_charged_in_tRNA_Gly_GGU_elongated + 2 H_charged_in_tRNA_His_CAC_elongated + 4 I_charged_in_tRNA_Ile_AUU_elongated + 11 K_charged_in_tRNA_Lys_AAA_elongated + 5 L_charged_in_tRNA_Leu_CUC_elongated + L_charged_in_tRNA_Leu_CUU_elongated + 3 L_charged_in_tRNA_Leu_UUG_elongated + 4 N_charged_in_tRNA_Asn_AAC_elongated + 2 P_charged_in_tRNA_Pro_CCA_elongated + 3 Q_charged_in_tRNA_Gln_CAA_elongated + 3 R_charged_in_tRNA_Arg_CGC_elongated + 6 R_charged_in_tRNA_Arg_CGU_elongated + 5 S_charged_in_tRNA_Ser_UCA_elongated + S_charged_in_tRNA_Ser_UCU_elongated + 5 T_charged_in_tRNA_Thr_ACA_elongated + 7 T_charged_in_tRNA_Thr_ACU_elongated + V_charged_in_tRNA_Val_GUA_elongated + 2 V_charged_in_tRNA_Val_GUC_elongated + 7 V_charged_in_tRNA_Val_GUU_elongated + Y_charged_in_tRNA_Tyr_UAC_elongated + 2 Y_charged_in_tRNA_Tyr_UAU_elongated + TU1G1R_2848_llmg_2365_initiated => 114 H2O + TU1G1R_2848_llmg_2365_elongated | cytosol | - | ribosome_70S_c | -
R_translation_termination_TU1G1R_2848_llmg_2365 | H2O + GTP C10H12N5O14P3 + TU1G1R_2848_llmg_2365_elongated => H+ + Phosphate + GDP C10H12N5O11P2 + llmg_2365_nascent | cytosol | - | RFRrf_UAA_UAG_Enzyme_c | -
R_translation_elongation_TU1G1R_2850_llmg_2366 | 7 A_charged_in_tRNA_Ala_GCA_elongated + A_charged_in_tRNA_Ala_GCC_elongated + 4 A_charged_in_tRNA_Ala_GCU_elongated + 2 D_charged_in_tRNA_Asp_GAC_elongated + 17 E_charged_in_tRNA_Glu_GAA_elongated + 2 F_charged_in_tRNA_Phe_UUC_elongated + F_charged_in_tRNA_Phe_UUU_elongated + 3 G_charged_in_tRNA_Gly_GGA_elongated + G_charged_in_tRNA_Gly_GGC_elongated + 3 G_charged_in_tRNA_Gly_GGG_elongated + 12 G_charged_in_tRNA_Gly_GGU_elongated + 2 H_charged_in_tRNA_His_CAC_elongated + 10 I_charged_in_tRNA_Ile_AUC_elongated + 2 I_charged_in_tRNA_Ile_AUU_elongated + 15 K_charged_in_tRNA_Lys_AAA_elongated + K_charged_in_tRNA_Lys_AAG_elongated + 2 L_charged_in_tRNA_Leu_CUC_elongated + 5 L_charged_in_tRNA_Leu_CUU_elongated + L_charged_in_tRNA_Leu_UUA_elongated + L_charged_in_tRNA_Leu_UUG_elongated + 4 charged_in_tRNA_Met_AUG_elongated + 8 N_charged_in_tRNA_Asn_AAC_elongated + N_charged_in_tRNA_Asn_AAU_elongated + 3 P_charged_in_tRNA_Pro_CCA_elongated + 4 P_charged_in_tRNA_Pro_CCU_elongated + 4 Q_charged_in_tRNA_Gln_CAA_elongated + R_charged_in_tRNA_Arg_CGC_elongated + 10 R_charged_in_tRNA_Arg_CGU_elongated + 2 S_charged_in_tRNA_Ser_AGC_elongated + 3 S_charged_in_tRNA_Ser_UCA_elongated + 6 S_charged_in_tRNA_Ser_UCU_elongated + 2 T_charged_in_tRNA_Thr_ACA_elongated + 10 T_charged_in_tRNA_Thr_ACU_elongated + 6 V_charged_in_tRNA_Val_GUA_elongated + 4 V_charged_in_tRNA_Val_GUC_elongated + 12 V_charged_in_tRNA_Val_GUU_elongated + 4 Y_charged_in_tRNA_Tyr_UAC_elongated + Y_charged_in_tRNA_Tyr_UAU_elongated + TU1G1R_2850_llmg_2366_initiated => 177 H2O + TU1G1R_2850_llmg_2366_elongated | cytosol | - | ribosome_70S_c | -
R_translation_termination_TU1G1R_2850_llmg_2366 | H2O + GTP C10H12N5O14P3 + TU1G1R_2850_llmg_2366_elongated => H+ + Phosphate + GDP C10H12N5O11P2 + llmg_2366_nascent | cytosol | - | RFRrf_UAA_UAG_Enzyme_c | -
R_translation_elongation_TU1G1R_2852_llmg_2367 | 4 A_charged_in_tRNA_Ala_GCA_elongated + A_charged_in_tRNA_Ala_GCC_elongated + 3 A_charged_in_tRNA_Ala_GCU_elongated + 2 D_charged_in_tRNA_Asp_GAC_elongated + 6 D_charged_in_tRNA_Asp_GAU_elongated + 7 E_charged_in_tRNA_Glu_GAA_elongated + 2 F_charged_in_tRNA_Phe_UUC_elongated + F_charged_in_tRNA_Phe_UUU_elongated + G_charged_in_tRNA_Gly_GGA_elongated + G_charged_in_tRNA_Gly_GGC_elongated + 9 G_charged_in_tRNA_Gly_GGU_elongated + 9 I_charged_in_tRNA_Ile_AUC_elongated + 3 I_charged_in_tRNA_Ile_AUU_elongated + 14 K_charged_in_tRNA_Lys_AAA_elongated + L_charged_in_tRNA_Leu_CUC_elongated + 4 L_charged_in_tRNA_Leu_CUU_elongated + 2 L_charged_in_tRNA_Leu_UUG_elongated + 2 charged_in_tRNA_Met_AUG_elongated + 5 N_charged_in_tRNA_Asn_AAC_elongated + 2 N_charged_in_tRNA_Asn_AAU_elongated + 2 P_charged_in_tRNA_Pro_CCA_elongated + 2 P_charged_in_tRNA_Pro_CCU_elongated + 3 Q_charged_in_tRNA_Gln_CAA_elongated + 2 R_charged_in_tRNA_Arg_CGC_elongated + 6 R_charged_in_tRNA_Arg_CGU_elongated + 3 S_charged_in_tRNA_Ser_UCA_elongated + 2 S_charged_in_tRNA_Ser_UCU_elongated + 3 T_charged_in_tRNA_Thr_ACA_elongated + 5 T_charged_in_tRNA_Thr_ACU_elongated + 4 V_charged_in_tRNA_Val_GUA_elongated + V_charged_in_tRNA_Val_GUC_elongated + 2 V_charged_in_tRNA_Val_GUG_elongated + 11 V_charged_in_tRNA_Val_GUU_elongated + W_charged_in_tRNA_Trp_UGG_elongated + 4 Y_charged_in_tRNA_Tyr_UAC_elongated + Y_charged_in_tRNA_Tyr_UAU_elongated + TU1G1R_2852_llmg_2367_initiated => 131 H2O + TU1G1R_2852_llmg_2367_elongated | cytosol | - | ribosome_70S_c | -
R_translation_termination_TU1G1R_2852_llmg_2367 | H2O + GTP C10H12N5O14P3 + TU1G1R_2852_llmg_2367_elongated => H+ + Phosphate + GDP C10H12N5O11P2 + llmg_2367_nascent | cytosol | - | RFRrf_UAA_UAG_Enzyme_c | -
R_translation_elongation_TU1G1R_2858_llmg_2370 | A_charged_in_tRNA_Ala_GCA_elongated + 4 A_charged_in_tRNA_Ala_GCU_elongated + 3 C_charged_in_tRNA_Cys_UGC_elongated + C_charged_in_tRNA_Cys_UGU_elongated + 2 E_charged_in_tRNA_Glu_GAA_elongated + F_charged_in_tRNA_Phe_UUC_elongated + F_charged_in_tRNA_Phe_UUU_elongated + G_charged_in_tRNA_Gly_GGA_elongated + G_charged_in_tRNA_Gly_GGC_elongated + G_charged_in_tRNA_Gly_GGU_elongated + H_charged_in_tRNA_His_CAU_elongated + I_charged_in_tRNA_Ile_AUC_elongated + 8 K_charged_in_tRNA_Lys_AAA_elongated + K_charged_in_tRNA_Lys_AAG_elongated + 2 L_charged_in_tRNA_Leu_CUU_elongated + 2 L_charged_in_tRNA_Leu_UUG_elongated + charged_in_tRNA_Met_AUG_elongated + N_charged_in_tRNA_Asn_AAC_elongated + 2 P_charged_in_tRNA_Pro_CCA_elongated + P_charged_in_tRNA_Pro_CCU_elongated + 3 Q_charged_in_tRNA_Gln_CAA_elongated + 3 R_charged_in_tRNA_Arg_CGC_elongated + 4 R_charged_in_tRNA_Arg_CGU_elongated + 3 S_charged_in_tRNA_Ser_UCA_elongated + S_charged_in_tRNA_Ser_UCU_elongated + T_charged_in_tRNA_Thr_ACA_elongated + T_charged_in_tRNA_Thr_ACU_elongated + 4 V_charged_in_tRNA_Val_GUU_elongated + W_charged_in_tRNA_Trp_UGG_elongated + 2 Y_charged_in_tRNA_Tyr_UAC_elongated + Y_charged_in_tRNA_Tyr_UAU_elongated + TU1G1R_2858_llmg_2370_initiated => 60 H2O + TU1G1R_2858_llmg_2370_elongated | cytosol | - | ribosome_70S_c | -
R_translation_termination_TU1G1R_2858_llmg_2370 | H2O + GTP C10H12N5O14P3 + TU1G1R_2858_llmg_2370_elongated => H+ + Phosphate + GDP C10H12N5O11P2 + llmg_2370_nascent | cytosol | - | RFRrf_UAA_UAG_Enzyme_c | -
R_translation_elongation_TU1G1R_2858_llmg_2371 | 3 A_charged_in_tRNA_Ala_GCG_elongated + 11 A_charged_in_tRNA_Ala_GCU_elongated + 4 D_charged_in_tRNA_Asp_GAC_elongated + 7 D_charged_in_tRNA_Asp_GAU_elongated + 12 E_charged_in_tRNA_Glu_GAA_elongated + 7 F_charged_in_tRNA_Phe_UUC_elongated + F_charged_in_tRNA_Phe_UUU_elongated + G_charged_in_tRNA_Gly_GGA_elongated + 2 G_charged_in_tRNA_Gly_GGC_elongated + 9 G_charged_in_tRNA_Gly_GGU_elongated + H_charged_in_tRNA_His_CAC_elongated + 7 I_charged_in_tRNA_Ile_AUC_elongated + 3 I_charged_in_tRNA_Ile_AUU_elongated + 16 K_charged_in_tRNA_Lys_AAA_elongated + K_charged_in_tRNA_Lys_AAG_elongated + 2 L_charged_in_tRNA_Leu_CUC_elongated + 5 L_charged_in_tRNA_Leu_CUU_elongated + 9 L_charged_in_tRNA_Leu_UUG_elongated + 6 charged_in_tRNA_Met_AUG_elongated + 10 N_charged_in_tRNA_Asn_AAC_elongated + N_charged_in_tRNA_Asn_AAU_elongated + 6 P_charged_in_tRNA_Pro_CCA_elongated + P_charged_in_tRNA_Pro_CCG_elongated + 3 Q_charged_in_tRNA_Gln_CAA_elongated + R_charged_in_tRNA_Arg_CGC_elongated + 9 R_charged_in_tRNA_Arg_CGU_elongated + 5 S_charged_in_tRNA_Ser_UCA_elongated + 2 S_charged_in_tRNA_Ser_UCU_elongated + 2 T_charged_in_tRNA_Thr_ACA_elongated + 9 T_charged_in_tRNA_Thr_ACU_elongated + 7 V_charged_in_tRNA_Val_GUA_elongated + V_charged_in_tRNA_Val_GUG_elongated + 11 V_charged_in_tRNA_Val_GUU_elongated + 2 Y_charged_in_tRNA_Tyr_UAC_elongated + 2 Y_charged_in_tRNA_Tyr_UAU_elongated + TU1G1R_2858_llmg_2371_initiated => 179 H2O + TU1G1R_2858_llmg_2371_elongated | cytosol | - | ribosome_70S_c | -
R_translation_termination_TU1G1R_2858_llmg_2371 | H2O + GTP C10H12N5O14P3 + TU1G1R_2858_llmg_2371_elongated => H+ + Phosphate + GDP C10H12N5O11P2 + llmg_2371_nascent | cytosol | - | RFRrf_UAA_UAG_Enzyme_c | -
R_translation_elongation_TU1G1R_2858_llmg_2372 | A_charged_in_tRNA_Ala_GCA_elongated + 5 A_charged_in_tRNA_Ala_GCU_elongated + 4 D_charged_in_tRNA_Asp_GAC_elongated + 2 D_charged_in_tRNA_Asp_GAU_elongated + 5 E_charged_in_tRNA_Glu_GAA_elongated + F_charged_in_tRNA_Phe_UUC_elongated + F_charged_in_tRNA_Phe_UUU_elongated + 2 G_charged_in_tRNA_Gly_GGC_elongated + 8 G_charged_in_tRNA_Gly_GGU_elongated + 2 H_charged_in_tRNA_His_CAC_elongated + 5 I_charged_in_tRNA_Ile_AUC_elongated + 2 I_charged_in_tRNA_Ile_AUU_elongated + 15 K_charged_in_tRNA_Lys_AAA_elongated + K_charged_in_tRNA_Lys_AAG_elongated + L_charged_in_tRNA_Leu_CUC_elongated + L_charged_in_tRNA_Leu_CUU_elongated + L_charged_in_tRNA_Leu_UUA_elongated + L_charged_in_tRNA_Leu_UUG_elongated + charged_in_tRNA_Met_AUG_elongated + 4 N_charged_in_tRNA_Asn_AAC_elongated + 2 N_charged_in_tRNA_Asn_AAU_elongated + 3 P_charged_in_tRNA_Pro_CCA_elongated + P_charged_in_tRNA_Pro_CCU_elongated + 2 Q_charged_in_tRNA_Gln_CAA_elongated + R_charged_in_tRNA_Arg_CGC_elongated + 2 R_charged_in_tRNA_Arg_CGU_elongated + S_charged_in_tRNA_Ser_AGU_elongated + S_charged_in_tRNA_Ser_UCA_elongated + 2 S_charged_in_tRNA_Ser_UCU_elongated + T_charged_in_tRNA_Thr_ACA_elongated + 3 T_charged_in_tRNA_Thr_ACU_elongated + 5 V_charged_in_tRNA_Val_GUA_elongated + V_charged_in_tRNA_Val_GUC_elongated + V_charged_in_tRNA_Val_GUG_elongated + 10 V_charged_in_tRNA_Val_GUU_elongated + Y_charged_in_tRNA_Tyr_UAC_elongated + TU1G1R_2858_llmg_2372_initiated => 100 H2O + TU1G1R_2858_llmg_2372_elongated | cytosol | - | ribosome_70S_c | -
R_translation_termination_TU1G1R_2858_llmg_2372 | H2O + GTP C10H12N5O14P3 + TU1G1R_2858_llmg_2372_elongated => H+ + Phosphate + GDP C10H12N5O11P2 + llmg_2372_nascent | cytosol | - | RFRrf_UAA_UAG_Enzyme_c | -
R_translation_elongation_TU1G1R_2860_llmg_2373 | 5 A_charged_in_tRNA_Ala_GCA_elongated + 2 A_charged_in_tRNA_Ala_GCC_elongated + A_charged_in_tRNA_Ala_GCG_elongated + 5 A_charged_in_tRNA_Ala_GCU_elongated + 2 D_charged_in_tRNA_Asp_GAC_elongated + 4 D_charged_in_tRNA_Asp_GAU_elongated + 7 E_charged_in_tRNA_Glu_GAA_elongated + F_charged_in_tRNA_Phe_UUC_elongated + 2 F_charged_in_tRNA_Phe_UUU_elongated + 2 G_charged_in_tRNA_Gly_GGA_elongated + 2 G_charged_in_tRNA_Gly_GGC_elongated + 10 G_charged_in_tRNA_Gly_GGU_elongated + 8 I_charged_in_tRNA_Ile_AUC_elongated + I_charged_in_tRNA_Ile_AUU_elongated + 10 K_charged_in_tRNA_Lys_AAA_elongated + 2 K_charged_in_tRNA_Lys_AAG_elongated + 4 L_charged_in_tRNA_Leu_CUC_elongated + 2 L_charged_in_tRNA_Leu_CUU_elongated + 2 L_charged_in_tRNA_Leu_UUG_elongated + charged_in_tRNA_Met_AUG_elongated + N_charged_in_tRNA_Asn_AAC_elongated + N_charged_in_tRNA_Asn_AAU_elongated + 2 P_charged_in_tRNA_Pro_CCA_elongated + 3 P_charged_in_tRNA_Pro_CCU_elongated + Q_charged_in_tRNA_Gln_CAA_elongated + 3 R_charged_in_tRNA_Arg_CGC_elongated + 7 R_charged_in_tRNA_Arg_CGU_elongated + 6 S_charged_in_tRNA_Ser_UCA_elongated + 2 S_charged_in_tRNA_Ser_UCU_elongated + 3 T_charged_in_tRNA_Thr_ACA_elongated + 3 T_charged_in_tRNA_Thr_ACU_elongated + 2 V_charged_in_tRNA_Val_GUA_elongated + 2 V_charged_in_tRNA_Val_GUC_elongated + 2 V_charged_in_tRNA_Val_GUG_elongated + 8 V_charged_in_tRNA_Val_GUU_elongated + 2 Y_charged_in_tRNA_Tyr_UAC_elongated + TU1G1R_2860_llmg_2373_initiated => 121 H2O + TU1G1R_2860_llmg_2373_elongated | cytosol | - | ribosome_70S_c | -
R_translation_termination_TU1G1R_2860_llmg_2373 | H2O + GTP C10H12N5O14P3 + TU1G1R_2860_llmg_2373_elongated => H+ + Phosphate + GDP C10H12N5O11P2 + llmg_2373_nascent | cytosol | - | RFRrf_UAA_UAG_Enzyme_c | -
R_translation_elongation_TU1G1R_2860_llmg_2374 | 2 A_charged_in_tRNA_Ala_GCA_elongated + A_charged_in_tRNA_Ala_GCU_elongated + 4 D_charged_in_tRNA_Asp_GAC_elongated + D_charged_in_tRNA_Asp_GAU_elongated + 7 E_charged_in_tRNA_Glu_GAA_elongated + F_charged_in_tRNA_Phe_UUC_elongated + 2 G_charged_in_tRNA_Gly_GGC_elongated + G_charged_in_tRNA_Gly_GGU_elongated + 2 H_charged_in_tRNA_His_CAC_elongated + H_charged_in_tRNA_His_CAU_elongated + 6 I_charged_in_tRNA_Ile_AUC_elongated + I_charged_in_tRNA_Ile_AUU_elongated + 11 K_charged_in_tRNA_Lys_AAA_elongated + K_charged_in_tRNA_Lys_AAG_elongated + L_charged_in_tRNA_Leu_CUU_elongated + L_charged_in_tRNA_Leu_UUG_elongated + 2 charged_in_tRNA_Met_AUG_elongated + 4 N_charged_in_tRNA_Asn_AAC_elongated + 2 P_charged_in_tRNA_Pro_CCU_elongated + 2 Q_charged_in_tRNA_Gln_CAA_elongated + 2 R_charged_in_tRNA_Arg_CGC_elongated + 6 R_charged_in_tRNA_Arg_CGU_elongated + 2 S_charged_in_tRNA_Ser_UCA_elongated + 2 S_charged_in_tRNA_Ser_UCU_elongated + T_charged_in_tRNA_Thr_ACA_elongated + 4 T_charged_in_tRNA_Thr_ACU_elongated + 2 V_charged_in_tRNA_Val_GUA_elongated + 2 V_charged_in_tRNA_Val_GUC_elongated + V_charged_in_tRNA_Val_GUG_elongated + 6 V_charged_in_tRNA_Val_GUU_elongated + 4 Y_charged_in_tRNA_Tyr_UAU_elongated + TU1G1R_2860_llmg_2374_initiated => 85 H2O + TU1G1R_2860_llmg_2374_elongated | cytosol | - | ribosome_70S_c | -
R_translation_termination_TU1G1R_2860_llmg_2374 | H2O + GTP C10H12N5O14P3 + TU1G1R_2860_llmg_2374_elongated => H+ + Phosphate + GDP C10H12N5O11P2 + llmg_2374_nascent | cytosol | - | RFRrf_UAA_UAG_Enzyme_c | -
R_translation_elongation_TU1G1R_2860_llmg_2375 | A_charged_in_tRNA_Ala_GCA_elongated + 7 A_charged_in_tRNA_Ala_GCU_elongated + D_charged_in_tRNA_Asp_GAC_elongated + 2 D_charged_in_tRNA_Asp_GAU_elongated + 9 E_charged_in_tRNA_Glu_GAA_elongated + F_charged_in_tRNA_Phe_UUC_elongated + F_charged_in_tRNA_Phe_UUU_elongated + G_charged_in_tRNA_Gly_GGU_elongated + I_charged_in_tRNA_Ile_AUU_elongated + 8 K_charged_in_tRNA_Lys_AAA_elongated + 2 K_charged_in_tRNA_Lys_AAG_elongated + L_charged_in_tRNA_Leu_CUC_elongated + 4 L_charged_in_tRNA_Leu_CUU_elongated + 7 L_charged_in_tRNA_Leu_UUG_elongated + 2 N_charged_in_tRNA_Asn_AAC_elongated + 2 Q_charged_in_tRNA_Gln_CAA_elongated + R_charged_in_tRNA_Arg_CGC_elongated + 4 R_charged_in_tRNA_Arg_CGU_elongated + S_charged_in_tRNA_Ser_AGC_elongated + 2 S_charged_in_tRNA_Ser_UCA_elongated + 2 T_charged_in_tRNA_Thr_ACA_elongated + 4 T_charged_in_tRNA_Thr_ACU_elongated + V_charged_in_tRNA_Val_GUA_elongated + V_charged_in_tRNA_Val_GUC_elongated + V_charged_in_tRNA_Val_GUG_elongated + V_charged_in_tRNA_Val_GUU_elongated + TU1G1R_2860_llmg_2375_initiated => 68 H2O + TU1G1R_2860_llmg_2375_elongated | cytosol | - | ribosome_70S_c | -
R_translation_termination_TU1G1R_2860_llmg_2375 | H2O + GTP C10H12N5O14P3 + TU1G1R_2860_llmg_2375_elongated => H+ + Phosphate + GDP C10H12N5O11P2 + llmg_2375_nascent | cytosol | - | RFRrf_UAA_UAG_Enzyme_c | -
R_translation_elongation_TU1G1R_2860_llmg_2376 | 4 A_charged_in_tRNA_Ala_GCA_elongated + A_charged_in_tRNA_Ala_GCC_elongated + 3 A_charged_in_tRNA_Ala_GCG_elongated + 6 A_charged_in_tRNA_Ala_GCU_elongated + D_charged_in_tRNA_Asp_GAC_elongated + D_charged_in_tRNA_Asp_GAU_elongated + 8 E_charged_in_tRNA_Glu_GAA_elongated + 3 F_charged_in_tRNA_Phe_UUC_elongated + 2 F_charged_in_tRNA_Phe_UUU_elongated + G_charged_in_tRNA_Gly_GGA_elongated + 4 G_charged_in_tRNA_Gly_GGC_elongated + G_charged_in_tRNA_Gly_GGG_elongated + 10 G_charged_in_tRNA_Gly_GGU_elongated + 4 H_charged_in_tRNA_His_CAC_elongated + 6 I_charged_in_tRNA_Ile_AUU_elongated + 14 K_charged_in_tRNA_Lys_AAA_elongated + 3 L_charged_in_tRNA_Leu_CUU_elongated + L_charged_in_tRNA_Leu_UUA_elongated + 2 L_charged_in_tRNA_Leu_UUG_elongated + 5 charged_in_tRNA_Met_AUG_elongated + 2 N_charged_in_tRNA_Asn_AAC_elongated + 2 P_charged_in_tRNA_Pro_CCA_elongated + 3 P_charged_in_tRNA_Pro_CCU_elongated + 3 Q_charged_in_tRNA_Gln_CAA_elongated + R_charged_in_tRNA_Arg_CGA_elongated + 3 R_charged_in_tRNA_Arg_CGC_elongated + 10 R_charged_in_tRNA_Arg_CGU_elongated + 4 S_charged_in_tRNA_Ser_UCA_elongated + S_charged_in_tRNA_Ser_UCU_elongated + 2 T_charged_in_tRNA_Thr_ACA_elongated + 6 T_charged_in_tRNA_Thr_ACU_elongated + 3 V_charged_in_tRNA_Val_GUA_elongated + V_charged_in_tRNA_Val_GUC_elongated + 2 V_charged_in_tRNA_Val_GUG_elongated + 6 V_charged_in_tRNA_Val_GUU_elongated + 3 W_charged_in_tRNA_Trp_UGG_elongated + 2 Y_charged_in_tRNA_Tyr_UAC_elongated + 2 Y_charged_in_tRNA_Tyr_UAU_elongated + TU1G1R_2860_llmg_2376_initiated => 136 H2O + TU1G1R_2860_llmg_2376_elongated | cytosol | - | ribosome_70S_c | -
R_translation_termination_TU1G1R_2860_llmg_2376 | H2O + GTP C10H12N5O14P3 + TU1G1R_2860_llmg_2376_elongated => H+ + Phosphate + GDP C10H12N5O11P2 + llmg_2376_nascent | cytosol | - | RFRrf_UAA_UAG_Enzyme_c | -
R_translation_elongation_TU1G1R_2860_llmg_2377 | 8 A_charged_in_tRNA_Ala_GCA_elongated + 3 A_charged_in_tRNA_Ala_GCC_elongated + 2 A_charged_in_tRNA_Ala_GCG_elongated + 13 A_charged_in_tRNA_Ala_GCU_elongated + 5 D_charged_in_tRNA_Asp_GAC_elongated + 7 D_charged_in_tRNA_Asp_GAU_elongated + 15 E_charged_in_tRNA_Glu_GAA_elongated + F_charged_in_tRNA_Phe_UUC_elongated + 5 G_charged_in_tRNA_Gly_GGA_elongated + 2 G_charged_in_tRNA_Gly_GGC_elongated + G_charged_in_tRNA_Gly_GGG_elongated + 11 G_charged_in_tRNA_Gly_GGU_elongated + 4 H_charged_in_tRNA_His_CAC_elongated + 2 H_charged_in_tRNA_His_CAU_elongated + I_charged_in_tRNA_Ile_AUA_elongated + 9 I_charged_in_tRNA_Ile_AUC_elongated + 8 I_charged_in_tRNA_Ile_AUU_elongated + 21 K_charged_in_tRNA_Lys_AAA_elongated + 6 L_charged_in_tRNA_Leu_CUC_elongated + 6 L_charged_in_tRNA_Leu_CUU_elongated + 5 L_charged_in_tRNA_Leu_UUG_elongated + 3 charged_in_tRNA_Met_AUG_elongated + 4 N_charged_in_tRNA_Asn_AAC_elongated + N_charged_in_tRNA_Asn_AAU_elongated + 3 P_charged_in_tRNA_Pro_CCA_elongated + 2 P_charged_in_tRNA_Pro_CCU_elongated + 9 Q_charged_in_tRNA_Gln_CAA_elongated + R_charged_in_tRNA_Arg_CGC_elongated + 13 R_charged_in_tRNA_Arg_CGU_elongated + 4 S_charged_in_tRNA_Ser_UCA_elongated + 2 S_charged_in_tRNA_Ser_UCU_elongated + 3 T_charged_in_tRNA_Thr_ACA_elongated + 8 T_charged_in_tRNA_Thr_ACU_elongated + 3 V_charged_in_tRNA_Val_GUA_elongated + V_charged_in_tRNA_Val_GUG_elongated + 13 V_charged_in_tRNA_Val_GUU_elongated + 4 W_charged_in_tRNA_Trp_UGG_elongated + 3 Y_charged_in_tRNA_Tyr_UAC_elongated + 4 Y_charged_in_tRNA_Tyr_UAU_elongated + TU1G1R_2860_llmg_2377_initiated => 216 H2O + TU1G1R_2860_llmg_2377_elongated | cytosol | - | ribosome_70S_c | -
R_translation_termination_TU1G1R_2860_llmg_2377 | H2O + GTP C10H12N5O14P3 + TU1G1R_2860_llmg_2377_elongated => H+ + Phosphate + GDP C10H12N5O11P2 + llmg_2377_nascent | cytosol | - | RFRrf_UAA_UAG_Enzyme_c | -
R_translation_elongation_TU1G1R_2862_llmg_2380 | 4 A_charged_in_tRNA_Ala_GCA_elongated + 2 A_charged_in_tRNA_Ala_GCC_elongated + A_charged_in_tRNA_Ala_GCG_elongated + 12 A_charged_in_tRNA_Ala_GCU_elongated + C_charged_in_tRNA_Cys_UGC_elongated + 4 D_charged_in_tRNA_Asp_GAC_elongated + 4 D_charged_in_tRNA_Asp_GAU_elongated + 9 E_charged_in_tRNA_Glu_GAA_elongated + 2 F_charged_in_tRNA_Phe_UUC_elongated + 4 G_charged_in_tRNA_Gly_GGA_elongated + 4 G_charged_in_tRNA_Gly_GGC_elongated + G_charged_in_tRNA_Gly_GGG_elongated + 25 G_charged_in_tRNA_Gly_GGU_elongated + 7 H_charged_in_tRNA_His_CAC_elongated + 11 I_charged_in_tRNA_Ile_AUC_elongated + 7 I_charged_in_tRNA_Ile_AUU_elongated + 18 K_charged_in_tRNA_Lys_AAA_elongated + 4 K_charged_in_tRNA_Lys_AAG_elongated + 3 L_charged_in_tRNA_Leu_CUC_elongated + 8 L_charged_in_tRNA_Leu_CUU_elongated + L_charged_in_tRNA_Leu_UUA_elongated + 7 L_charged_in_tRNA_Leu_UUG_elongated + 8 charged_in_tRNA_Met_AUG_elongated + 14 N_charged_in_tRNA_Asn_AAC_elongated + 3 N_charged_in_tRNA_Asn_AAU_elongated + 9 P_charged_in_tRNA_Pro_CCA_elongated + 5 P_charged_in_tRNA_Pro_CCU_elongated + 6 Q_charged_in_tRNA_Gln_CAA_elongated + 4 R_charged_in_tRNA_Arg_CGC_elongated + 18 R_charged_in_tRNA_Arg_CGU_elongated + 6 S_charged_in_tRNA_Ser_AGC_elongated + S_charged_in_tRNA_Ser_AGU_elongated + 7 S_charged_in_tRNA_Ser_UCA_elongated + 3 S_charged_in_tRNA_Ser_UCU_elongated + 13 T_charged_in_tRNA_Thr_ACA_elongated + T_charged_in_tRNA_Thr_ACC_elongated + 8 T_charged_in_tRNA_Thr_ACU_elongated + 6 V_charged_in_tRNA_Val_GUA_elongated + 17 V_charged_in_tRNA_Val_GUU_elongated + W_charged_in_tRNA_Trp_UGG_elongated + 4 Y_charged_in_tRNA_Tyr_UAC_elongated + 2 Y_charged_in_tRNA_Tyr_UAU_elongated + TU1G1R_2862_llmg_2380_initiated => 275 H2O + TU1G1R_2862_llmg_2380_elongated | cytosol | - | ribosome_70S_c | -
R_translation_termination_TU1G1R_2862_llmg_2380 | H2O + GTP C10H12N5O14P3 + TU1G1R_2862_llmg_2380_elongated => H+ + Phosphate + GDP C10H12N5O11P2 + llmg_2380_nascent | cytosol | - | RFRrf_UAA_UAG_Enzyme_c | -
R_translation_elongation_TU1G1R_2862_llmg_2381 | 2 A_charged_in_tRNA_Ala_GCA_elongated + A_charged_in_tRNA_Ala_GCC_elongated + A_charged_in_tRNA_Ala_GCG_elongated + 5 A_charged_in_tRNA_Ala_GCU_elongated + D_charged_in_tRNA_Asp_GAC_elongated + 5 D_charged_in_tRNA_Asp_GAU_elongated + 7 E_charged_in_tRNA_Glu_GAA_elongated + F_charged_in_tRNA_Phe_UUC_elongated + 2 F_charged_in_tRNA_Phe_UUU_elongated + 2 G_charged_in_tRNA_Gly_GGC_elongated + 2 G_charged_in_tRNA_Gly_GGU_elongated + H_charged_in_tRNA_His_CAU_elongated + 7 I_charged_in_tRNA_Ile_AUC_elongated + 2 I_charged_in_tRNA_Ile_AUU_elongated + 13 K_charged_in_tRNA_Lys_AAA_elongated + K_charged_in_tRNA_Lys_AAG_elongated + L_charged_in_tRNA_Leu_CUC_elongated + 2 L_charged_in_tRNA_Leu_CUU_elongated + L_charged_in_tRNA_Leu_UUG_elongated + 2 charged_in_tRNA_Met_AUG_elongated + N_charged_in_tRNA_Asn_AAU_elongated + P_charged_in_tRNA_Pro_CCA_elongated + P_charged_in_tRNA_Pro_CCU_elongated + 2 Q_charged_in_tRNA_Gln_CAA_elongated + R_charged_in_tRNA_Arg_CGA_elongated + 2 R_charged_in_tRNA_Arg_CGU_elongated + S_charged_in_tRNA_Ser_AGC_elongated + 4 S_charged_in_tRNA_Ser_UCA_elongated + 3 S_charged_in_tRNA_Ser_UCU_elongated + T_charged_in_tRNA_Thr_ACA_elongated + 7 T_charged_in_tRNA_Thr_ACU_elongated + 2 V_charged_in_tRNA_Val_GUA_elongated + V_charged_in_tRNA_Val_GUC_elongated + 6 V_charged_in_tRNA_Val_GUU_elongated + 3 Y_charged_in_tRNA_Tyr_UAC_elongated + Y_charged_in_tRNA_Tyr_UAU_elongated + TU1G1R_2862_llmg_2381_initiated => 96 H2O + TU1G1R_2862_llmg_2381_elongated | cytosol | - | ribosome_70S_c | -
R_translation_termination_TU1G1R_2862_llmg_2381 | H2O + GTP C10H12N5O14P3 + TU1G1R_2862_llmg_2381_elongated => H+ + Phosphate + GDP C10H12N5O11P2 + llmg_2381_nascent | cytosol | - | RFRrf_UAA_UAG_Enzyme_c | -
R_translation_elongation_TU1G1R_2862_llmg_2383 | 6 A_charged_in_tRNA_Ala_GCA_elongated + 3 A_charged_in_tRNA_Ala_GCC_elongated + A_charged_in_tRNA_Ala_GCG_elongated + 8 A_charged_in_tRNA_Ala_GCU_elongated + 2 D_charged_in_tRNA_Asp_GAC_elongated + 4 D_charged_in_tRNA_Asp_GAU_elongated + 10 E_charged_in_tRNA_Glu_GAA_elongated + 5 F_charged_in_tRNA_Phe_UUC_elongated + F_charged_in_tRNA_Phe_UUU_elongated + 7 G_charged_in_tRNA_Gly_GGA_elongated + 2 G_charged_in_tRNA_Gly_GGC_elongated + G_charged_in_tRNA_Gly_GGG_elongated + 15 G_charged_in_tRNA_Gly_GGU_elongated + 2 H_charged_in_tRNA_His_CAC_elongated + 2 H_charged_in_tRNA_His_CAU_elongated + 7 I_charged_in_tRNA_Ile_AUC_elongated + 3 I_charged_in_tRNA_Ile_AUU_elongated + 21 K_charged_in_tRNA_Lys_AAA_elongated + 3 K_charged_in_tRNA_Lys_AAG_elongated + L_charged_in_tRNA_Leu_CUC_elongated + 6 L_charged_in_tRNA_Leu_CUU_elongated + 2 L_charged_in_tRNA_Leu_UUA_elongated + 2 L_charged_in_tRNA_Leu_UUG_elongated + 4 charged_in_tRNA_Met_AUG_elongated + 7 N_charged_in_tRNA_Asn_AAC_elongated + 2 N_charged_in_tRNA_Asn_AAU_elongated + 4 P_charged_in_tRNA_Pro_CCA_elongated + 7 P_charged_in_tRNA_Pro_CCU_elongated + 7 Q_charged_in_tRNA_Gln_CAA_elongated + 2 R_charged_in_tRNA_Arg_CGC_elongated + 8 R_charged_in_tRNA_Arg_CGU_elongated + 6 S_charged_in_tRNA_Ser_UCA_elongated + 2 S_charged_in_tRNA_Ser_UCU_elongated + 5 T_charged_in_tRNA_Thr_ACA_elongated + 2 T_charged_in_tRNA_Thr_ACC_elongated + T_charged_in_tRNA_Thr_ACG_elongated + 8 T_charged_in_tRNA_Thr_ACU_elongated + 3 V_charged_in_tRNA_Val_GUA_elongated + 2 V_charged_in_tRNA_Val_GUC_elongated + 3 V_charged_in_tRNA_Val_GUG_elongated + 17 V_charged_in_tRNA_Val_GUU_elongated + 2 Y_charged_in_tRNA_Tyr_UAC_elongated + TU1G1R_2862_llmg_2383_initiated => 206 H2O + TU1G1R_2862_llmg_2383_elongated | cytosol | - | ribosome_70S_c | -
R_translation_termination_TU1G1R_2862_llmg_2383 | H2O + GTP C10H12N5O14P3 + TU1G1R_2862_llmg_2383_elongated => H+ + Phosphate + GDP C10H12N5O11P2 + llmg_2383_nascent | cytosol | - | RFRrf_UAA_UAG_Enzyme_c | -
R_translation_elongation_TU1G1R_2862_llmg_2384 | 5 A_charged_in_tRNA_Ala_GCA_elongated + A_charged_in_tRNA_Ala_GCG_elongated + 2 A_charged_in_tRNA_Ala_GCU_elongated + 4 D_charged_in_tRNA_Asp_GAC_elongated + 2 D_charged_in_tRNA_Asp_GAU_elongated + 8 E_charged_in_tRNA_Glu_GAA_elongated + F_charged_in_tRNA_Phe_UUC_elongated + 2 G_charged_in_tRNA_Gly_GGU_elongated + 2 H_charged_in_tRNA_His_CAC_elongated + H_charged_in_tRNA_His_CAU_elongated + 7 I_charged_in_tRNA_Ile_AUC_elongated + 4 I_charged_in_tRNA_Ile_AUU_elongated + 11 K_charged_in_tRNA_Lys_AAA_elongated + 2 L_charged_in_tRNA_Leu_CUC_elongated + 3 L_charged_in_tRNA_Leu_CUU_elongated + 3 L_charged_in_tRNA_Leu_UUG_elongated + 2 charged_in_tRNA_Met_AUG_elongated + 2 N_charged_in_tRNA_Asn_AAC_elongated + 5 P_charged_in_tRNA_Pro_CCA_elongated + 2 Q_charged_in_tRNA_Gln_CAA_elongated + 5 R_charged_in_tRNA_Arg_CGC_elongated + 4 R_charged_in_tRNA_Arg_CGU_elongated + S_charged_in_tRNA_Ser_AGC_elongated + 2 S_charged_in_tRNA_Ser_AGU_elongated + 2 S_charged_in_tRNA_Ser_UCA_elongated + 3 T_charged_in_tRNA_Thr_ACA_elongated + 6 T_charged_in_tRNA_Thr_ACU_elongated + 3 V_charged_in_tRNA_Val_GUA_elongated + V_charged_in_tRNA_Val_GUC_elongated + 2 V_charged_in_tRNA_Val_GUU_elongated + 2 Y_charged_in_tRNA_Tyr_UAC_elongated + Y_charged_in_tRNA_Tyr_UAU_elongated + TU1G1R_2862_llmg_2384_initiated => 101 H2O + TU1G1R_2862_llmg_2384_elongated | cytosol | - | ribosome_70S_c | -
R_translation_termination_TU1G1R_2862_llmg_2384 | H2O + GTP C10H12N5O14P3 + TU1G1R_2862_llmg_2384_elongated => H+ + Phosphate + GDP C10H12N5O11P2 + llmg_2384_nascent | cytosol | - | RFRrf_UAA_UAG_Enzyme_c | -
R_translation_elongation_TU1G1R_2924_llmg_2430 | 10 A_charged_in_tRNA_Ala_GCA_elongated + A_charged_in_tRNA_Ala_GCG_elongated + 16 A_charged_in_tRNA_Ala_GCU_elongated + 5 D_charged_in_tRNA_Asp_GAC_elongated + 9 D_charged_in_tRNA_Asp_GAU_elongated + 29 E_charged_in_tRNA_Glu_GAA_elongated + 5 F_charged_in_tRNA_Phe_UUC_elongated + F_charged_in_tRNA_Phe_UUU_elongated + 3 G_charged_in_tRNA_Gly_GGA_elongated + G_charged_in_tRNA_Gly_GGC_elongated + 11 G_charged_in_tRNA_Gly_GGU_elongated + 4 H_charged_in_tRNA_His_CAC_elongated + H_charged_in_tRNA_His_CAU_elongated + 12 I_charged_in_tRNA_Ile_AUC_elongated + 7 I_charged_in_tRNA_Ile_AUU_elongated + 19 K_charged_in_tRNA_Lys_AAA_elongated + K_charged_in_tRNA_Lys_AAG_elongated + 2 L_charged_in_tRNA_Leu_CUC_elongated + 11 L_charged_in_tRNA_Leu_CUU_elongated + L_charged_in_tRNA_Leu_UUA_elongated + 3 L_charged_in_tRNA_Leu_UUG_elongated + 8 charged_in_tRNA_Met_AUG_elongated + 8 N_charged_in_tRNA_Asn_AAC_elongated + 3 N_charged_in_tRNA_Asn_AAU_elongated + 5 P_charged_in_tRNA_Pro_CCA_elongated + P_charged_in_tRNA_Pro_CCG_elongated + 4 P_charged_in_tRNA_Pro_CCU_elongated + 9 Q_charged_in_tRNA_Gln_CAA_elongated + 4 R_charged_in_tRNA_Arg_CGC_elongated + 8 R_charged_in_tRNA_Arg_CGU_elongated + 5 S_charged_in_tRNA_Ser_UCA_elongated + 6 T_charged_in_tRNA_Thr_ACA_elongated + 6 T_charged_in_tRNA_Thr_ACU_elongated + 10 V_charged_in_tRNA_Val_GUA_elongated + V_charged_in_tRNA_Val_GUG_elongated + 15 V_charged_in_tRNA_Val_GUU_elongated + 3 W_charged_in_tRNA_Trp_UGG_elongated + 5 Y_charged_in_tRNA_Tyr_UAC_elongated + Y_charged_in_tRNA_Tyr_UAU_elongated + TU1G1R_2924_llmg_2430_initiated => 254 H2O + TU1G1R_2924_llmg_2430_elongated | cytosol | - | ribosome_70S_c | -
R_translation_termination_TU1G1R_2924_llmg_2430 | H2O + GTP C10H12N5O14P3 + TU1G1R_2924_llmg_2430_elongated => H+ + Phosphate + GDP C10H12N5O11P2 + llmg_2430_nascent | cytosol | - | RFRrf_UAA_UAG_Enzyme_c | -
R_translation_elongation_TU1G1R_294_llmg_0209 | 6 A_charged_in_tRNA_Ala_GCA_elongated + A_charged_in_tRNA_Ala_GCC_elongated + 6 A_charged_in_tRNA_Ala_GCG_elongated + 9 A_charged_in_tRNA_Ala_GCU_elongated + C_charged_in_tRNA_Cys_UGC_elongated + 14 D_charged_in_tRNA_Asp_GAC_elongated + 17 D_charged_in_tRNA_Asp_GAU_elongated + 23 E_charged_in_tRNA_Glu_GAA_elongated + 2 F_charged_in_tRNA_Phe_UUC_elongated + 10 F_charged_in_tRNA_Phe_UUU_elongated + 5 G_charged_in_tRNA_Gly_GGA_elongated + 4 G_charged_in_tRNA_Gly_GGC_elongated + 3 G_charged_in_tRNA_Gly_GGG_elongated + 15 G_charged_in_tRNA_Gly_GGU_elongated + 4 H_charged_in_tRNA_His_CAC_elongated + 9 H_charged_in_tRNA_His_CAU_elongated + 9 I_charged_in_tRNA_Ile_AUC_elongated + 14 I_charged_in_tRNA_Ile_AUU_elongated + 22 K_charged_in_tRNA_Lys_AAA_elongated + 3 K_charged_in_tRNA_Lys_AAG_elongated + L_charged_in_tRNA_Leu_CUC_elongated + 8 L_charged_in_tRNA_Leu_CUU_elongated + 4 L_charged_in_tRNA_Leu_UUA_elongated + 9 L_charged_in_tRNA_Leu_UUG_elongated + 3 charged_in_tRNA_Met_AUG_elongated + 11 N_charged_in_tRNA_Asn_AAC_elongated + 11 N_charged_in_tRNA_Asn_AAU_elongated + 5 P_charged_in_tRNA_Pro_CCA_elongated + 6 P_charged_in_tRNA_Pro_CCU_elongated + 8 Q_charged_in_tRNA_Gln_CAA_elongated + Q_charged_in_tRNA_Gln_CAG_elongated + R_charged_in_tRNA_Arg_CGC_elongated + 13 R_charged_in_tRNA_Arg_CGU_elongated + 3 S_charged_in_tRNA_Ser_AGC_elongated + 10 S_charged_in_tRNA_Ser_UCA_elongated + 7 S_charged_in_tRNA_Ser_UCU_elongated + 9 T_charged_in_tRNA_Thr_ACA_elongated + 15 T_charged_in_tRNA_Thr_ACU_elongated + 3 V_charged_in_tRNA_Val_GUA_elongated + 2 V_charged_in_tRNA_Val_GUC_elongated + 7 V_charged_in_tRNA_Val_GUG_elongated + 11 V_charged_in_tRNA_Val_GUU_elongated + 7 W_charged_in_tRNA_Trp_UGG_elongated + 7 Y_charged_in_tRNA_Tyr_UAC_elongated + 10 Y_charged_in_tRNA_Tyr_UAU_elongated + TU1G1R_294_llmg_0209_initiated => 349 H2O + TU1G1R_294_llmg_0209_elongated | cytosol | - | ribosome_70S_c | -